Glycolysis / Gluconeogenesis - Lacticaseibacillus rhamnosus LOCK908
KEGG pathway lrc00010
Organism: Lacticaseibacillus rhamnosus LOCK908 (Prokaryotes > Bacteria > Bacilli > Lacticaseibacillus)
Genes are placed on KEGG's reference pathway by orthology. The organism may not use every step.
Class: Metabolism > Carbohydrate metabolism

Glycolysis is the process of converting glucose into pyruvate and generating small amounts of ATP (energy) and NADH (reducing power). It is a central pathway that produces important precursor metabolites: six-carbon compounds of glucose-6P and fructose-6P and three-carbon compounds of glycerone-P, glyceraldehyde-3P, glycerate-3P, phosphoenolpyruvate, and pyruvate. Acetyl-CoA, another important precursor metabolite, is produced by oxidative decarboxylation of pyruvate. When the enzyme genes of this pathway are examined in completely sequenced genomes, the reaction steps of three-carbon compounds from glycerone-P to pyruvate form a conserved core module, which is found in almost all organisms and which sometimes contains operon structures in bacterial genomes. Gluconeogenesis is a synthesis pathway of glucose from noncarbohydrate precursors. It is essentially a reversal of glycolysis with minor variations of alternative paths.

## Glycolysis (Embden-Meyerhof pathway), glucose => pyruvate (module M00001, complete in this genome)
1. alpha-D-Glucose => alpha-D-Glucose 6-phosphate. ATP + alpha-D-Glucose <=> ADP + alpha-D-Glucose 6-phosphate (R01786, EC 2.7.1.2). Catalysed by glucokinase: LOCK908_1741.
2. alpha-D-Glucose 6-phosphate <=> D-Fructose 6-phosphate (R13199, EC 5.3.1.9). Catalysed by glucose-6-phosphate isomerase: LOCK908_1188.
3. D-Fructose 6-phosphate => D-Fructose 1,6-bisphosphate. ATP + D-Fructose 6-phosphate <=> ADP + D-Fructose 1,6-bisphosphate (R00756, EC 2.7.1.11). Catalysed by 6-phosphofructokinase 1: LOCK908_1426.
4. D-Fructose 1,6-bisphosphate <=> Glycerone phosphate + D-Glyceraldehyde 3-phosphate (R01068, EC 4.1.2.13). Catalysed by fructose-bisphosphate aldolase, class II: LOCK908_0526, LOCK908_0419, LOCK908_0188, LOCK908_0455, LOCK908_0396, LOCK908_0410.
5. Glycerone phosphate <=> D-Glyceraldehyde 3-phosphate. D-Glyceraldehyde 3-phosphate <=> Glycerone phosphate (R01015, EC 5.3.1.1). Catalysed by triosephosphate isomerase (TIM): LOCK908_1010.
6. D-Glyceraldehyde 3-phosphate <=> 3-Phospho-D-glyceroyl phosphate. D-Glyceraldehyde 3-phosphate + Orthophosphate + NAD+ <=> 3-Phospho-D-glyceroyl phosphate + NADH + H+ (R01061, EC 1.2.1.12). Catalysed by glyceraldehyde 3-phosphate dehydrogenase (phosphorylating): LOCK908_1008.
7. 3-Phospho-D-glyceroyl phosphate <=> 3-Phospho-D-glycerate. ATP + 3-Phospho-D-glycerate <=> ADP + 3-Phospho-D-glyceroyl phosphate (R01512, EC 2.7.2.3). Catalysed by phosphoglycerate kinase: LOCK908_1009.
8. 3-Phospho-D-glycerate <=> 2-Phospho-D-glycerate. 2-Phospho-D-glycerate <=> 3-Phospho-D-glycerate (R01518, EC 5.4.2.11). Catalysed by 2,3-bisphosphoglycerate-dependent phosphoglycerate mutase: LOCK908_2208, LOCK908_2410.
9. 2-Phospho-D-glycerate <=> Phosphoenolpyruvate. 2-Phospho-D-glycerate <=> Phosphoenolpyruvate + H2O (R00658, EC 4.2.1.11). Catalysed by enolase 1/2/3: LOCK908_1011.
10. Phosphoenolpyruvate => Pyruvate. ATP + Pyruvate <=> ADP + Phosphoenolpyruvate (R00200, EC 2.7.1.40). Catalysed by pyruvate kinase: LOCK908_1427.

## Gluconeogenesis, oxaloacetate => fructose-6P (module M00003, complete in this genome)
1. Oxaloacetate => Phosphoenolpyruvate. ATP + Oxaloacetate <=> ADP + Phosphoenolpyruvate + CO2 (R00341, EC 4.1.1.49). Catalysed by phosphoenolpyruvate carboxykinase (ATP): LOCK908_1914.
2. Phosphoenolpyruvate <=> 2-Phospho-D-glycerate. Reaction R00658 (LOCK908_1011), as in step 9 of module M00001.
3. 2-Phospho-D-glycerate <=> 3-Phospho-D-glycerate. Reaction R01518 (LOCK908_2208, LOCK908_2410), as in step 8 of module M00001.
4. 3-Phospho-D-glycerate <=> 3-Phospho-D-glyceroyl phosphate. Reaction R01512 (LOCK908_1009), as in step 7 of module M00001.
5. 3-Phospho-D-glyceroyl phosphate <=> D-Glyceraldehyde 3-phosphate. Reaction R01061 (LOCK908_1008), as in step 6 of module M00001.
6. D-Glyceraldehyde 3-phosphate <=> Glycerone phosphate. Reaction R01015 (LOCK908_1010), as in step 5 of module M00001.
7. Glycerone phosphate + D-Glyceraldehyde 3-phosphate <=> D-Fructose 1,6-bisphosphate. Reaction R01068 (LOCK908_0526, LOCK908_0419, LOCK908_0188, LOCK908_0455, LOCK908_0396, LOCK908_0410), as in step 4 of module M00001.
8. D-Fructose 1,6-bisphosphate => D-Fructose 6-phosphate. D-Fructose 1,6-bisphosphate + H2O <=> D-Fructose 6-phosphate + Orthophosphate (R00762, EC 3.1.3.11). Catalysed by fructose-1,6-bisphosphatase III: LOCK908_2098.

## Pyruvate oxidation, pyruvate => acetyl-CoA (module M00307, complete in this genome)
1. Pyruvate + Thiamin diphosphate => 2-(alpha-Hydroxyethyl)thiamine diphosphate. Pyruvate + Thiamin diphosphate <=> 2-(alpha-Hydroxyethyl)thiamine diphosphate + CO2 (R00014, EC 1.2.4.1). Catalysed by pyruvate dehydrogenase E1 component subunit alpha: LOCK908_1371; pyruvate dehydrogenase E1 component subunit beta: LOCK908_1372.
2. 2-(alpha-Hydroxyethyl)thiamine diphosphate + Enzyme N6-(lipoyl)lysine <=> [Dihydrolipoyllysine-residue acetyltransferase] S-acetyldihydrolipoyllysine + Thiamin diphosphate (R03270, EC 1.2.4.1). Catalysed by pyruvate dehydrogenase E1 component subunit alpha: LOCK908_1371; pyruvate dehydrogenase E1 component subunit beta: LOCK908_1372.
3. [Dihydrolipoyllysine-residue acetyltransferase] S-acetyldihydrolipoyllysine <=> Acetyl-CoA + Enzyme N6-(dihydrolipoyl)lysine. Acetyl-CoA + Enzyme N6-(dihydrolipoyl)lysine <=> CoA + [Dihydrolipoyllysine-residue acetyltransferase] S-acetyldihydrolipoyllysine (R02569, EC 2.3.1.12). Catalysed by pyruvate dehydrogenase E2 component (dihydrolipoyllysine-residue acetyltransferase): LOCK908_1373.
- Alternative to steps 1-3: Pyruvate => Acetyl-CoA. Pyruvate + CoA + NAD+ <=> Acetyl-CoA + CO2 + NADH + H+ (R00209, EC 1.2.1.104). Catalysed by pyruvate dehydrogenase E1 component subunit alpha: LOCK908_1371; pyruvate dehydrogenase E1 component subunit beta: LOCK908_1372; dihydrolipoyl dehydrogenase: LOCK908_1374; pyruvate dehydrogenase E2 component (dihydrolipoyllysine-residue acetyltransferase): LOCK908_1373.
4. Enzyme N6-(dihydrolipoyl)lysine <=> Enzyme N6-(lipoyl)lysine. Enzyme N6-(dihydrolipoyl)lysine + NAD+ <=> Enzyme N6-(lipoyl)lysine + NADH + H+ (R07618, EC 1.8.1.4). Catalysed by dihydrolipoyl dehydrogenase: LOCK908_1374.

## Further reactions
- alpha-D-Glucose <=> beta-D-Glucose (R01602, EC 5.1.3.3). Catalysed by aldose 1-epimerase: LOCK908_0640.
- beta-D-Glucose => beta-D-Glucose 6-phosphate. ATP + beta-D-Glucose <=> ADP + beta-D-Glucose 6-phosphate (R01600, EC 2.7.1.2). Catalysed by glucokinase: LOCK908_1741.
- alpha-D-Glucose 6-phosphate <=> beta-D-Glucose 6-phosphate (R02739, EC 5.3.1.9). Catalysed by glucose-6-phosphate isomerase: LOCK908_1188.
- alpha-D-Glucose 6-phosphate <=> beta-D-Fructose 6-phosphate (R02740, EC 5.3.1.9). Catalysed by glucose-6-phosphate isomerase: LOCK908_1188.
- Pyruvate <=> Phosphoenolpyruvate. ATP + Pyruvate + Orthophosphate <=> AMP + Phosphoenolpyruvate + Diphosphate (R00206, EC 2.7.9.1). Catalysed by pyruvate, orthophosphate dikinase: LOCK908_2408.
- (S)-Lactate <=> Pyruvate. (S)-Lactate + NAD+ <=> Pyruvate + NADH + H+ (R00703, EC 1.1.1.27). Catalysed by L-lactate dehydrogenase: LOCK908_0596, LOCK908_2601, LOCK908_2673, LOCK908_1375.
- Ethanol <=> Acetaldehyde. Ethanol + NAD+ <=> Acetaldehyde + NADH + H+ (R00754, EC 1.1.1.1). Catalysed by acetaldehyde dehydrogenase / alcohol dehydrogenase: LOCK908_0750.
- D-Glucose 1-phosphate <=> alpha-D-Glucose 6-phosphate (R00959, EC 5.4.2.2). Catalysed by phosphoglucomutase: LOCK908_0986.
- D-Glucose => alpha-D-Glucose 6-phosphate. Protein N(pi)-phospho-L-histidine + D-Glucose <=> Protein histidine + alpha-D-Glucose 6-phosphate (R02738, EC 2.7.1.199). Catalysed by sugar PTS system EIIA component: LOCK908_0448, LOCK908_2789; maltose/glucose PTS system EIICB component: LOCK908_2785.
- Salicin => Salicin 6-phosphate. Protein N(pi)-phospho-L-histidine + Salicin <=> Protein histidine + Salicin 6-phosphate (R04394, EC 2.7.1.-). Catalysed by sugar PTS system EIIA component: LOCK908_0448, LOCK908_2789.
- Salicin 6-phosphate => beta-D-Glucose 6-phosphate. Salicin 6-phosphate + H2O <=> Salicyl alcohol + beta-D-Glucose 6-phosphate (R05134, EC 3.2.1.86). Catalysed by 6-phospho-beta-glucosidase: LOCK908_2250, LOCK908_0087, LOCK908_0166, LOCK908_0452, LOCK908_1161.
- Arbutin => Arbutin 6-phosphate. Protein N(pi)-phospho-L-histidine + Arbutin <=> Protein histidine + Arbutin 6-phosphate (R05132, EC 2.7.1.-). Catalysed by sugar PTS system EIIA component: LOCK908_0448, LOCK908_2789.
- Arbutin 6-phosphate => beta-D-Glucose 6-phosphate. Arbutin 6-phosphate + H2O <=> Hydroquinone + beta-D-Glucose 6-phosphate (R05133, EC 3.2.1.86). Catalysed by 6-phospho-beta-glucosidase: LOCK908_2250, LOCK908_0087, LOCK908_0166, LOCK908_0452, LOCK908_1161.

## Modules complete in this genome
- Glycolysis, core module involving three-carbon compounds (M00002)
- Gluconeogenesis, oxaloacetate => fructose-6P (M00003)
- Glycolysis (Embden-Meyerhof pathway), glucose => pyruvate (M00001)
- Pyruvate oxidation, pyruvate => acetyl-CoA (M00307)
